MegaModel for ASV00082;seqs=402005;samples=650 from 1 members (ModelSEED/MicrobiomeNotebooks): Alanine and Aspartate Metabolism
Organism: an organism or community that the file does not name
7 reactions and 9 genes.
The model file names no subsystems; reactions are grouped by the subsystem or pathway that their identifiers have in BiGG, VMH, KEGG or MetaCyc, so a group may be only a fragment of its pathway.

- L-alanine <-> D-alanine in the cytosol. Alanine Racemase (EC 5.1.1.1), encoded by BN3261_RS05275. Rhea 20252; KEGG R00401; MetaNetX MNXR95693.
- 2 D-alanine + ATP -> D-Alanyl-D-alanine + ADP + H+ + phosphate in the cytosol. D-alanine--D-alanine ligase (EC 6.3.2.4), no gene assigned. MetaNetX MNXR614.
- L-aspartate + ATP + L-glutamine + H2O -> L-asparagine + AMP + L-glutamate + H+ + Diphosphate in the cytosol. Asparagine Synthase (Glutamine-Hydrolysing) (EC 6.3.5.4), encoded by BN3261_RS06120. Rhea 12231; KEGG R00578; MetaNetX MNXR96059.
- 2-Oxoglutarate + L-aspartate <-> L-glutamate + Oxaloacetate in the cytosol. Aspartate Transaminase (EC 2.6.1.1), encoded by BN3261_RS15090 or BN3261_RS03520 or BN3261_RS07560. Rhea 21827; KEGG R00355; MetaNetX MNXR96079.
- L-aspartate + ATP + Ammonium -> AMP + L-asparagine + H+ + Diphosphate in the cytosol. asparagine synthetase (EC 6.3.1.1), encoded by BN3261_RS15800. MetaNetX MNXR81756.
- L-aspartate + H2O + O2 -> Hydrogen peroxide + Oxaloacetate + Ammonium in the cytosol. L-aspartate oxidase (EC 1.4.3.16), encoded by BN3261_RS11490 or BN3261_RS04745. MetaNetX MNXR81763.
- L-aspartate -> Fumarate + Ammonium in the cytosol. L-aspartase (EC 4.3.1.1), encoded by BN3261_RS14770. Rhea 16604; KEGG R00490; MetaNetX MNXR96099.

Genes: BN3261_RS05275, BN3261_RS06120, BN3261_RS15800, BN3261_RS11490, BN3261_RS04745, BN3261_RS14770, BN3261_RS15090, BN3261_RS03520, BN3261_RS07560